One subsystem of Lactobacillus brevis strain ZG1 (Tjmoutinho/Lactobacillus), a genome-scale metabolic model of Levilactobacillus brevis: 8 reactions and 5 genes.
The model file names no subsystems; reactions are grouped by the subsystem or pathway that their identifiers have in BiGG, VMH, KEGG or MetaCyc, so a group may be only a fragment of its pathway.

1. chenodeoxycholoyltaurine amidohydrolase, EC 3.5.1.24, 3.5.1.74
   H2O + Taurochenodeoxycholate <=> Taurine + Chenodiol  (cytosol)
   Genes: 1580_._170_._peg_._1008 or 1580_._170_._peg_._1744 or 1580_._170_._peg_._1907

2. Taurocholate amidohydrolase, EC 3.5.1.24
   H2O + Taurocholate <=> Taurine + Cholate  (cytosol)
   Genes: 1580_._170_._peg_._1008 or 1580_._170_._peg_._1744 or 1580_._170_._peg_._1907

3. Glycocholate amidohydrolase, EC 3.5.1.24
   H2O + Glycocholate <=> Glycine + Cholate  (cytosol)
   Genes: 1580_._170_._peg_._1008 or 1580_._170_._peg_._1744 or 1580_._170_._peg_._1907

4. Glycochenodeoxycholate amidohydrolase, EC 3.5.1.24
   H2O + Glycochenodeoxycholate <=> Glycine + Chenodiol  (cytosol)
   Genes: 1580_._170_._peg_._1008 or 1580_._170_._peg_._1744 or 1580_._170_._peg_._1907

5. 3alpha,7alpha,12alpha-trihydroxy-5beta-cholanoyl-CoA:propanoyl-CoA C-acyltransferase, EC 2.3.1.176
   Propionyl-CoA + Choloyl-CoA <=> CoA + 3alpha,7alpha,12alpha-Trihydroxy-5beta-24-oxocholestanoyl-CoA  (cytosol)
   Genes: 1580_._170_._peg_._387

6. 3alpha,7alpha,12alpha,24-tetrahydroxy-5beta-cholestanoyl-CoA:NAD+ oxidoreductase, EC 1.1.1.35
   NAD + 3alpha,7alpha,12alpha,24-Tetrahydroxy-5beta-cholestanoyl-CoA <=> NADH + H+ + 3alpha,7alpha,12alpha-Trihydroxy-5beta-24-oxocholestanoyl-CoA  (cytosol)
   Genes: 1580_._170_._peg_._1338

7. 3alpha,7alpha,24-trihydroxy-5beta-cholestanoyl-CoA:NAD+ oxidoreductase, EC 1.1.1.35
   NAD + 3alpha,7alpha,24-Trihydroxy-5beta-cholestanoyl-CoA <=> NADH + H+ + 3alpha,7alpha-Dihydroxy-5beta-24-oxocholestanoyl-CoA  (cytosol)
   Genes: 1580_._170_._peg_._1338

8. Propanoyl-CoA:acetyl-CoA C-acyltransferase, EC 2.3.1.176
   Propionyl-CoA + Chenodeoxycholoyl-CoA <=> CoA + 3alpha,7alpha-Dihydroxy-5beta-24-oxocholestanoyl-CoA  (cytosol)
   Genes: 1580_._170_._peg_._387

Subsystem: Primary bile acid biosynthesis